One subsystem of AGORA2 Lactobacillus reuteri lpuph, a genome-scale metabolic model of Lactobacillus reuteri lpuph, version 2.01: 19 reactions and 36 genes.
Reactions are grouped by the subsystem they have in other AGORA2 strains.

1. Adenosylmethionine Decarboxylase, EC 4.1.1.50
   S-Adenosyl-L-methionine + H+ => S-Adenosylmethioninamine + CO2  (cytoplasm)

2. amidase, EC 3.5.1.4
   4-Guanidinobutanamide + H2O => 4-Guanidinobutanoate + Ammonium  (cytoplasm)
   Genes: ECQ_RS0106090

3. 4-Guanidinobutanoate amidinohydrolase
   4-Guanidinobutanoate + H2O <=> 4-Aminobutanoate + Urea  (cytoplasm)
   Genes: WP_019254275.1 or ECQ_RS0110535

4. urease, EC 3.5.1.5
   H2O + 2 H+ + Urea => CO2 + 2 Ammonium  (cytoplasm)
   Genes: (ECQ_RS0106290 and (ECQ_RS0106295 or ECQ_RS0106300) and ECQ_RS0106295) or ((ECQ_RS0106285 or WP_003664737.1) and (WP_003664736.1 or ECQ_RS0106280) and (WP_019253680.1 or ECQ_RS0106270) and (WP_019253681.1 or ECQ_RS0106275))

5. amidase, EC 3.5.1.4
   H2O + 2-Phenylacetamide => Ammonium + phenylacetate  (cytoplasm)
   Genes: ECQ_RS0106090

6. amidase, EC 3.5.1.4
   Acetamide + H2O => Acetate + Ammonium  (cytoplasm)
   Genes: ECQ_RS0106090

7. amidase, EC 3.5.1.4
   Acrylamide + H2O => acrylate + Ammonium  (cytoplasm)
   Genes: ECQ_RS0106090

8. Arginine deiminase, EC 3.5.3.6
   L-arginine + H2O => L-citrulline + Ammonium  (cytoplasm)
   Genes: WP_019253948.1 or ECQ_RS0108065 or ECQ_RS0108065 or WP_019253948.1

9. Carbamate kinase, EC 2.7.2.2
   ATP + CO2 + Ammonium <=> ADP + Carbamoyl phosphate + 2 H+  (cytoplasm)
   Genes: ECQ_RS0107925 or WP_019253924.1

10. L-Erythro-4-Hydroxyglutamate:2-Oxoglutarate Aminotransferase, EC 2.6.1.1
   2-Oxoglutarate + erythro-4-hydroxy-L-glutamate(1-) => 4-hydroxy-2-oxoglutarate(2-) + L-glutamate  (cytoplasm)
   Genes: ECQ_RS0101895 or WP_003665311.1 or ECQ_RS0104625 or WP_029507500.1 or ECQ_RS0106660 or WP_019253073.1 or ECQ_RS0102155

11. glutamate 5-kinase, EC 2.7.2.11
   ATP + L-glutamate => ADP + L-Glutamate 5-phosphate  (cytoplasm)
   Genes: 863368.3.1135.peg

12. Glutamate-5-semialdehyde dehydrogenase, reversible, EC 1.2.1.41
   L-Glutamate 5-phosphate + H+ + NADPH <=> L-Glutamate 5-semialdehyde + NADP+ + phosphate  (cytoplasm)
   Genes: 863368.3.1134.peg

13. ornithine transacetylase, EC 2.3.1.35
   N(2)-acetyl-L-ornithine + L-glutamate <=> N-acetyl-L-glutamate(2-) + Ornithine  (cytoplasm)
   Genes: 863368.3.134_17.peg or 863368.3.694_17.peg

14. gamma-glutamyl-gamma aminobutyric acid dehydrogenase, EC 1.2.1.-
   gamma-glutamyl-gamma-butyraldehyde + H2O + NADP+ <=> gamma-glutamyl-gamma aminobutyric acid + 2 H+ + NADPH  (cytoplasm)
   Genes: ECQ_RS0108905 or WP_019254052.1

15. Gamma-glutamyl-gamma aminobutyric acid dehydrogenase, NAD, EC 1.2.1.-
   gamma-glutamyl-gamma-butyraldehyde + H2O + NAD+ <=> gamma-glutamyl-gamma aminobutyric acid + 2 H+ + NADH  (cytoplasm)
   Genes: ECQ_RS0108905 or WP_019254052.1

16. methylthioadenosine nucleosidase, EC 3.2.2.16
   5-Methylthioadenosine + H2O => 5-Methylthio-D-ribose + Adenine  (cytoplasm)
   Genes: ECQ_RS0110755 and ECQ_RS0110755

17. L-ProlineNADP+ 5-oxidoreductase, EC 1.5.1.2
   NADP+ + L-proline <=> 1-Pyrroline-5-carboxylate + 2 H+ + NADPH  (cytoplasm)
   Genes: WP_019253749.1 or WP_019253656.1 or ECQ_RS0106075 or ECQ_RS0106730

18. L-ProlineNAD+ 5-Oxidoreductase, EC 1.5.1.2, 1.5.99.8
   NAD+ + L-proline => 1-Pyrroline-5-carboxylate + 2 H+ + NADH  (cytoplasm)
   Genes: ECQ_RS0106730 or ECQ_RS0106075 or WP_019253749.1 or WP_019253656.1

19. Succinylarginine dihydrolase, EC 2.6.1.69
   2 H2O + 2 H+ + N2-Succinyl-L-arginine => CO2 + 2 Ammonium + N2-Succinyl-L-ornithine  (cytoplasm)
   Genes: ECQ_RS0108065 or WP_019253948.1

Genes: WP_019254275.1, ECQ_RS0110535, ECQ_RS0106090, WP_019253948.1, ECQ_RS0108065, ECQ_RS0107925, WP_019253924.1, ECQ_RS0101895, WP_003665311.1, ECQ_RS0104625, WP_029507500.1, ECQ_RS0106660, WP_019253073.1, ECQ_RS0102155, 863368.3.1134.peg, ECQ_RS0108905, WP_019254052.1, 863368.3.1135.peg, ECQ_RS0110755, 863368.3.134_17.peg, 863368.3.694_17.peg, WP_019253749.1, WP_019253656.1, ECQ_RS0106075, ECQ_RS0106730, ECQ_RS0106290, ECQ_RS0106295, ECQ_RS0106300, ECQ_RS0106285, WP_003664737.1, WP_003664736.1, ECQ_RS0106280, WP_019253680.1, ECQ_RS0106270, WP_019253681.1, ECQ_RS0106275

Subsystem: Arginine and proline metabolism